Lactobacillus paracasei strain CAUH35 (Tjmoutinho/Lactobacillus): Drug metabolism - cytochrome P450
Organism: Lacticaseibacillus paracasei
3 reactions and 2 genes.
The model file names no subsystems; reactions are grouped by the subsystem or pathway that their identifiers have in BiGG, VMH, KEGG or MetaCyc, so a group may be only a fragment of its pathway.

1. 4-hydroxy-5-phenyltetrahydro-1,3-oxazin-2-one:NAD+ oxidoreductase, EC 1.1.1.1
   NAD + 4-Hydroxy-5-phenyltetrahydro-1,3-oxazin-2-one <=> NADH + H+ + 5-Phenyl-1,3-oxazinane-2,4-dione  (cytosol)
   Genes: 1597_._19_._peg_._2209 or 1597_._19_._peg_._717

2. alcophosphamide:NAD+ oxidoreductase, EC 1.1.1.1
   NADH + H+ + Aldophosphamide <=> NAD + Alcophosphamide  (cytosol)
   Genes: 1597_._19_._peg_._2209 or 1597_._19_._peg_._717

3. 2-phenyl-1,3-propanediol monocarbamate:NAD+ oxidoreductase, EC 1.1.1.1
   NAD + 2-Phenyl-1,3-propanediol monocarbamate <=> NADH + H+ + 3-Carbamoyl-2-phenylpropionaldehyde  (cytosol)
   Genes: 1597_._19_._peg_._2209 or 1597_._19_._peg_._717